Rectum.out.p_ctg.gfa.seq.fa.len.linear.fa.bin.313 (ParkinsonLab/ChickenGIT_modeling): peptidoglycan maturation (meso-diaminopimelate containing)
Organism: an organism or community that the file does not name
5 reactions and 3 genes.

reaction | equation | compartment | EC | gene rule | PMID
rxn08892_c0: murein D,D-carboxypeptidase (murein5p5p) (periplasm) | H2O + two linked disacharide pentapeptide murein units (uncrosslinked, middle of chain) <-> D-Alanine + two linked disacharide pentapeptide and tetrapeptide murein units (uncrosslinked, middle of chain) | cytosol | 3.4.16.4 | Rectum_out_p_ctg_gfa_seq_fa_len_linear_f_1235187_1233346 or Rectum_out_p_ctg_gfa_seq_fa_len_linear_f_1383333_1385054 or Rectum_out_p_ctg_gfa_seq_fa_len_linear_f_309922_311709 | -
rxn08890_c0: murein D,D-carboxypeptidase (murein5px4p) (periplasm) | D-Alanine + two disacharide linked murein units, tetrapeptide corsslinked tetrapeptide (A2pm->D-ala) (middle of chain) -> H2O + two disacharide linked murein units, pentapeptide crosslinked tetrapeptide (A2pm->D-ala) (middle of chain) | cytosol | 3.4.16.4 | Rectum_out_p_ctg_gfa_seq_fa_len_linear_f_1235187_1233346 or Rectum_out_p_ctg_gfa_seq_fa_len_linear_f_1383333_1385054 or Rectum_out_p_ctg_gfa_seq_fa_len_linear_f_309922_311709 | -
rxn08891_c0: murein D,D-carboxypeptidase (murein5px4px4p) (periplasm) | D-Alanine + three disacharide linked murein units (tetrapeptide crosslinked tetrapeptide (A2pm->D-ala) & tetrapeptide corsslinked tetrapeptide (A2pm->D-ala)) (middle of chain) -> H2O + three disacharide linked murein units (pentapeptide crosslinked tetrapeptide (A2pm->D-ala) tetrapeptide corsslinked tetrapeptide (A2pm->D-ala)) (middle of chain) | cytosol | 3.4.16.4 | Rectum_out_p_ctg_gfa_seq_fa_len_linear_f_1235187_1233346 or Rectum_out_p_ctg_gfa_seq_fa_len_linear_f_1383333_1385054 or Rectum_out_p_ctg_gfa_seq_fa_len_linear_f_309922_311709 | -
rxn08893_c0: murein D,D-carboxypeptidase (murein5p4p) (periplasm) | H2O + two linked disacharide pentapeptide and tetrapeptide murein units (uncrosslinked, middle of chain) <-> D-Alanine + two linked disacharide tetrapeptide murein units (uncrosslinked, middle of chain) | cytosol | 3.4.16.4 | Rectum_out_p_ctg_gfa_seq_fa_len_linear_f_1235187_1233346 or Rectum_out_p_ctg_gfa_seq_fa_len_linear_f_1383333_1385054 or Rectum_out_p_ctg_gfa_seq_fa_len_linear_f_309922_311709 | -
rxn08894_c0: murein D,D-carboxypeptidase (murein5p3p) (periplasm) | H2O + two linked disacharide pentapeptide and tripeptide murein units (uncrosslinked, middle of chain) <-> D-Alanine + two linked disacharide tetrapeptide and tripeptide murein units (uncrosslinked, middle of chain) | cytosol | 3.4.16.4 | Rectum_out_p_ctg_gfa_seq_fa_len_linear_f_1235187_1233346 or Rectum_out_p_ctg_gfa_seq_fa_len_linear_f_1383333_1385054 or Rectum_out_p_ctg_gfa_seq_fa_len_linear_f_309922_311709 | -

Genes: Rectum_out_p_ctg_gfa_seq_fa_len_linear_f_1235187_1233346, Rectum_out_p_ctg_gfa_seq_fa_len_linear_f_1383333_1385054, Rectum_out_p_ctg_gfa_seq_fa_len_linear_f_309922_311709